AGORA2 Escherichia coli 201600 1: Pentose phosphate pathway
Organism: Escherichia coli 201600 1
29 reactions and 39 genes.

reaction | equation | compartment | EC | gene rule | PMID
5-dehydro-D-gluconate reductase | 5-Dehydro-D-gluconate + H+ + NADPH ⇌ D-gluconate + NADP+ | cytosol | 1.1.1.69 | - | -
gluconokinase | ATP + D-gluconate → 6-Phospho-D-gluconate + ADP + H+ | cytosol | 2.7.1.12 | (EC2016001_RS21605 or WP_000108330.1) or (EC2016001_RS21605 or WP_000108330.1) | -
6-phosphogluconate dehydratase | 6-Phospho-D-gluconate → 2-Dehydro-3-deoxy-D-gluconate 6-phosphate + H2O | cytosol | 4.2.1.12 | 1116129.3.2606_2.peg | -
2-dehydro-3-deoxy-phosphogluconate aldolase | 2-Dehydro-3-deoxy-D-gluconate 6-phosphate → Glyceraldehyde 3-phosphate + Pyruvate | cytosol | 4.1.2.14 | - | -
2-Deoxy-D-ribose-5-phosphate acetaldehyde-lyase | 2-deoxy-D-ribose 5-phosphate(2-) ⇌ Acetaldehyde + Glyceraldehyde 3-phosphate | cytosol | 4.1.2.4 | EC2016001_RS01950 | -
Transaldolase | Glyceraldehyde 3-phosphate + Sedoheptulose 7-phosphate ⇌ D-Erythrose 4-phosphate + D-Fructose 6-phosphate | cytosol | 2.2.1.2 | 1116129.3.3277_41.peg or 1116129.3.423_41.peg or 1116129.3.4916_41.peg | -
Sedoheptulose 1,7-bisphosphate D-glyceraldehyde-3-phosphate-lyase | Sedoheptulose 1,7-bisphosphate ⇌ Dihydroxyacetone phosphate + D-Erythrose 4-phosphate | cytosol | 4.1.2.13 | EC2016001_RS18910 or EC2016001_RS14515 or WP_000440781.1 | -
Transketolase | D-Erythrose 4-phosphate + D-xylulose 5-phosphate(2-) ⇌ D-Fructose 6-phosphate + Glyceraldehyde 3-phosphate | cytosol | 2.2.1.1 | 1116129.3.3278_42.peg or 1116129.3.3801_42.peg | -
D-xylulose-5-phosphate:thiamin diphosphate glycolaldehydetransferase | H+ + Thiamine diphosphate + D-xylulose 5-phosphate(2-) ⇌ alpha,beta-Dihydroxyethyl-ThDP + Glyceraldehyde 3-phosphate | cytosol | - | WP_000006815.1 | -
Transketolase | alpha-D-Ribose 5-phosphate + D-xylulose 5-phosphate(2-) ⇌ Glyceraldehyde 3-phosphate + Sedoheptulose 7-phosphate | cytosol | 2.2.1.1 | 1116129.3.3278_42.peg or 1116129.3.3801_42.peg | -
ATPSedoheptulose 7-phosphate 1-phosphotransferase | ATP + Sedoheptulose 7-phosphate → ADP + H+ + Sedoheptulose 1,7-bisphosphate | cytosol | 2.7.1.11 | EC2016001_RS24435 | -
Phosphogluconate Dehydrogenase | 6-Phospho-D-gluconate + NADP+ → CO2 + NADPH + D-ribulose 5-phosphate(2-) | cytosol | 1.1.1.351, 1.1.1.44 | 1116129.3.2831_18.peg | -
Ribulose 5-Phosphate 3-Epimerase | D-ribulose 5-phosphate(2-) ⇌ D-xylulose 5-phosphate(2-) | cytosol | 5.1.3.1 | (EC2016001_RS21340 or WP_000816280.1) or (EC2016001_RS14185 or WP_001459894.1) | -
Ribose-5-Phosphate Isomerase | alpha-D-Ribose 5-phosphate ⇌ D-ribulose 5-phosphate(2-) | cytosol | 5.3.1.6 | - | -
Deoxyribokinase | ATP + 2-deoxy-D-ribose → 2-deoxy-D-ribose 5-phosphate(2-) + ADP + H+ | cytosol | 2.7.1.15 | WP_001300603.1 or WP_000621646.1 or EC2016001_RS23395 | -
2-Deoxy-D-Ribose 1-Phosphate 1, 5-Phosphomutase Ec:5.4.2.7 | 2-Deoxy-D-ribose 1-phosphate ⇌ 2-deoxy-D-ribose 5-phosphate(2-) | cytosol | 5.4.2.7 | (EC2016001_RS01960 or WP_000816471.1 or WP_000090611.1) or EC2016001_RS00785 | -
beta-D-Glucose-6-phosphateNADP+ 1-oxoreductase | beta-D-glucose 6-phosphate + NADP+ ⇌ 6-phospho-D-glucono-1,5-lactone + H+ + NADPH | cytosol | 1.1.1.49 | 1116129.3.2607_46.peg | -
6-Phosphogluconolactonase | 6-phospho-D-glucono-1,5-lactone + H2O → 6-Phospho-D-gluconate + H+ | cytosol | 3.1.1.31 | 1116129.3.1211_32.peg | -
glucose 6-phosphate dehydrogenase | D-Glucose 6-phosphate + NADP+ → 6-phospho-D-glucono-1,5-lactone + H+ + NADPH | cytosol | - | 1116129.3.2607_46.peg | -
Glucose dehydrogenase (ubiquinone-8 as acceptor), periplasmatic | D-glucose [periplasm] + H2O [periplasm] + Ubiquinone-8 [cytosol] → D-gluconate [periplasm] + H+ [periplasm] + Ubiquinol-8 [cytosol] | several | - | - | -
D-glucose:ubiquinone oxidoreductase | D-glucose + Ubiquinone-8 → Gluconolactone + Ubiquinol-8 | cytosol | - | WP_001306211.1 | -
ATP:Sedoheptulose 1-Phosphotransferase | Sedoheptulose + ATP ⇌ Sedoheptulose 1-phosphate + ADP + H+ | cytosol | 2.7.1.3 | EC2016001_RS24750 | -
L-idonate 5-dehydrogenase | 5-Dehydro-D-gluconate + H+ + NADH ⇌ L-Idonate + NAD+ | cytosol | 1.1.1.264 | - | -
Phosphopentomutase | alpha-D-Ribose 1-phosphate ⇌ alpha-D-Ribose 5-phosphate | cytosol | 5.4.2.-, 5.4.2.2, 5.4.2.7 | (WP_000090611.1 or EC2016001_RS01960 or WP_000816471.1) or (WP_000775794.1 or EC2016001_RS09835) or EC2016001_RS00785 | -
Phosphoribosylpyrophosphate Synthetase | ATP + alpha-D-Ribose 5-phosphate ⇌ AMP + H+ + 5-Phospho-alpha-D-ribose 1-diphosphate | cytosol | 2.7.6.1 | EC2016001_RS09070 or WP_001298109.1 | -
Ribokinase | ATP + D-ribose → ADP + H+ + alpha-D-Ribose 5-phosphate | cytosol | 2.7.1.15 | WP_000621646.1 or EC2016001_RS23395 or WP_001300603.1 | -
D-Ribulokinase | ATP + D-ribulose → ADP + H+ + D-ribulose 5-phosphate(2-) | cytosol | 2.7.1.47 | (EC2016001_RS02385 or WP_000951856.1) or (WP_001195564.1 or EC2016001_RS14550) | -
L-ribulokinase (L-ribulose) | ATP + L-Ribulose → ADP + H+ + L-Ribulose 5-phosphate | cytosol | 2.7.1.16 | WP_000951856.1 or EC2016001_RS02385 | -
Xylulokinase | ATP + D-xylulose → ADP + H+ + D-xylulose 5-phosphate(2-) | cytosol | 2.7.1.17 | EC2016001_RS22330 | -

Genes: WP_001300603.1, WP_000621646.1, EC2016001_RS23395, EC2016001_RS01950, 1116129.3.2606_2.peg, EC2016001_RS18910, EC2016001_RS14515, WP_000440781.1, 1116129.3.2607_46.peg, WP_001306211.1, 1116129.3.2831_18.peg, EC2016001_RS21605, WP_000108330.1, EC2016001_RS24750, EC2016001_RS24435, 1116129.3.1211_32.peg, WP_000090611.1, EC2016001_RS01960, WP_000816471.1, WP_000775794.1, EC2016001_RS09835, EC2016001_RS00785, EC2016001_RS09070, WP_001298109.1, EC2016001_RS02385, WP_000951856.1, WP_001195564.1, EC2016001_RS14550, EC2016001_RS21340, WP_000816280.1, EC2016001_RS14185, WP_001459894.1, 1116129.3.3277_41.peg, 1116129.3.423_41.peg, 1116129.3.4916_41.peg, WP_000006815.1, 1116129.3.3278_42.peg, 1116129.3.3801_42.peg, EC2016001_RS22330